IAI1 (PaulineGHG/aucomana), a genome-scale metabolic model of an organism or community that the file does not name: subsystems with one or two reactions (part 2 of 7)

mevalonate pathway I
- 2 acetyl-CoA <-> CoA + acetoacetyl-CoA in the cytosol. putative acetyl-CoA acetyltransferase, encoded by (ECIAI1_4038) or (ECIAI1_2419) or (ECIAI1_1397) or (ECIAI1_1489 and ECIAI1_2954).
- isopentenyl diphosphate <-> prenyl diphosphate in the cytosol. isopentenyl diphosphate isomerase, encoded by ECIAI1_3008.

PWY66-429
- ATP + acetyl-CoA + hydrogencarbonate -> ADP + phosphate + malonyl-CoA + H+ in the cytosol. acetyl-CoA carboxylase, beta (carboxyltranferase) subunit, encoded by (ECIAI1_2393) or (ECIAI1_0185) or (ECIAI1_3398) or (ECIAI1_3399).
- malonyl-CoA + a soluble [acyl-carrier protein] -> CoA + a malonyl-[acp] in the cytosol. malonyl-CoA-[acyl-carrier-protein] transacylase, encoded by ECIAI1_1127.

fatty acid biosynthesis initiation (type I)
- ATP + acetyl-CoA + hydrogencarbonate -> ADP + phosphate + malonyl-CoA + H+ in the cytosol. acetyl-CoA carboxylase, beta (carboxyltranferase) subunit, encoded by (ECIAI1_2393) or (ECIAI1_0185) or (ECIAI1_3398) or (ECIAI1_3399).

jadomycin biosynthesis
- ATP + acetyl-CoA + hydrogencarbonate -> ADP + phosphate + malonyl-CoA + H+ in the cytosol. acetyl-CoA carboxylase, beta (carboxyltranferase) subunit, encoded by (ECIAI1_2393) or (ECIAI1_0185) or (ECIAI1_3398) or (ECIAI1_3399).

phosphate acquisition
- H2O + a phosphate monoester -> an alcohol + phosphate in the cytosol. phosphoanhydride phosphorylase, encoded by (ECIAI1_2845) or (ECIAI1_4287) or (ECIAI1_1021).

N-acetylneuraminate and N-acetylmannosamine degradation II
- N-acetylneuraminate <-> pyruvate + N-Acetyl-D-mannosamine in the cytosol. N-acetylneuraminate lyase, encoded by ECIAI1_3367.
- N-Acetyl-D-mannosamine <-> N-Acetyl-D-glucosamine in the cytosol. D-Mannitol:NAD+ 2-oxidoreductase, encoded by ECIAI1_4080.

L-cysteine biosynthesis I
- L-serine + acetyl-CoA -> O-acetyl-L-serine + CoA in the cytosol. serine acetyltransferase, encoded by ECIAI1_3780.
- O-acetyl-L-serine + hydrogen sulfide -> L-cysteine + acetate + H+ in the cytosol. cysteine synthase A, O-acetylserine sulfhydrolase A subunit, encoded by (ECIAI1_2478) or (ECIAI1_2472) or (ECIAI1_2566).

alkane biosynthesis I
- a long-chain fatty acid + a soluble [acyl-carrier protein] + ATP -> a long-chain fatty acyl-[acyl-carrier protein] + AMP + diphosphate in the cytosol. acyl-ACP synthetase, encoded by ECIAI1_2945.

fatty acid beta-oxidation (peroxisome, yeast)
- a 2,3,4-saturated fatty acid + CoA + ATP -> a 2,3,4-saturated fatty acyl CoA + diphosphate + AMP in the cytosol. 2,3,4-saturated fatty acyl-CoA synthetase, encoded by (ECIAI1_1874) or (ECIAI1_2702).
- CoA + a 2,3,4-saturated 3-oxoacyl-CoA -> a 2,3,4-saturated fatty acyl CoA + acetyl-CoA in the cytosol. beta-ketoacyl-CoA thiolase, anaerobic, subunit, encoded by (ECIAI1_4038) or (ECIAI1_2419) or (ECIAI1_1397).

4-aminobenzoate biosynthesis II
- 4-amino-4-deoxychorismate -> H+ + 4-aminobenzoate + pyruvate in the cytosol. 4-amino-4-deoxychorismate lyase component of para-aminobenzoate synthase multienzyme complex, encoded by (ECIAI1_1131) or (ECIAI1_1132).

4-aminobenzoate biosynthesis
- chorismate + L-glutamine <-> 4-amino-4-deoxychorismate + L-glutamate in the cytosol. aminodeoxychorismate synthase, subunit I, encoded by (ECIAI1_3499) or (ECIAI1_1881) or (ECIAI1_3580).
- 4-amino-4-deoxychorismate -> H+ + 4-aminobenzoate + pyruvate in the cytosol. 4-amino-4-deoxychorismate lyase component of para-aminobenzoate synthase multienzyme complex, encoded by (ECIAI1_1131) or (ECIAI1_1132).

adenine and adenosine salvage II
- H2O + adenosine -> D-ribofuranose + adenine in the cytosol. ribonucleoside hydrolase 3, encoded by ECIAI1_0031.
- adenine + 5-phospho-α-D-ribose 1-diphosphate -> AMP + diphosphate in the cytosol. adenine phosphoribosyltransferase, encoded by ECIAI1_0472.

adenine and adenosine salvage I
- adenosine + phosphate <-> adenine + α-D-ribose-1-phosphate in the cytosol. purine-nucleoside phosphorylase, encoded by ECIAI1_4607.
- adenine + 5-phospho-α-D-ribose 1-diphosphate -> AMP + diphosphate in the cytosol. adenine phosphoribosyltransferase, encoded by ECIAI1_0472.

sulfate activation for sulfonation
- H+ + ATP + sulfate <-> adenosine 5'-phosphosulfate + diphosphate in the cytosol. sulfate adenylyltransferase, encoded by (ECIAI1_2853) or (ECIAI1_2854).
- adenosine 5'-phosphosulfate + ATP -> H+ + 3'-phosphoadenylyl-sulfate + ADP in the cytosol. adenosine 5'-phosphosulfate kinase, encoded by (ECIAI1_2853) or (ECIAI1_2852).

menaquinol-8 biosynthesis
- S-adenosyl-L-methionine + demethylmenaquinol-8 -> menaquinol-8 + H+ + S-adenosyl-L-homocysteine in the cytosol. S-adenosylmethione:2-demthylmenaquinole methyltransferase (menaquinone 8), encoded by ECIAI1_4028.

adenosine deoxyribonucleotides de novo biosynthesis
- ADP + a reduced thioredoxin -> dADP + an oxidized thioredoxin + H2O in the cytosol. ADP reductase, encoded by (ECIAI1_2312) or (ECIAI1_2772) or (ECIAI1_2313) or (ECIAI1_2771) or (ECIAI1_2893).
- dADP + ATP -> dATP + ADP in the cytosol. multifunctional nucleoside diphosphate kinase and apyrimidinic endonuclease and 3'-phosphodiesterase, encoded by ECIAI1_2570.

L-arginine degradation III (arginine decarboxylase/agmatinase pathway)
- L-arginine + H+ -> agmatine + CO2 in the cytosol. biosynthetic arginine decarboxylase, PLP-binding, encoded by (ECIAI1_4347) or (ECIAI1_3071).
- H2O + agmatine -> urea + putrescine in the cytosol. agmatinase, encoded by (ECIAI1_3213) or (ECIAI1_3069).

putrescine biosynthesis I
- L-arginine + H+ -> agmatine + CO2 in the cytosol. biosynthetic arginine decarboxylase, PLP-binding, encoded by (ECIAI1_4347) or (ECIAI1_3071).
- H2O + agmatine -> urea + putrescine in the cytosol. agmatinase, encoded by (ECIAI1_3213) or (ECIAI1_3069).

L-threonine degradation II
- glycine + acetyl-CoA <-> L-2-amino-3-oxobutanoate + CoA in the cytosol. glycine C-acetyltransferase, encoded by ECIAI1_3790.
- L-threonine + NAD+ -> L-2-amino-3-oxobutanoate + NADH + H+ in the cytosol. threonine 3-dehydrogenase, NAD(P)-binding, encoded by ECIAI1_3789.

L-alanine degradation I
- L-alanine <-> D-alanine in the cytosol. alanine racemase 2, PLP-binding, encoded by (ECIAI1_1207) or (ECIAI1_4284) or (ECIAI1_1673).

ansatrienin biosynthesis
- L-alanine <-> D-alanine in the cytosol. alanine racemase 2, PLP-binding, encoded by (ECIAI1_1207) or (ECIAI1_4284) or (ECIAI1_1673).

PWY-8072
- L-alanine <-> D-alanine in the cytosol. alanine racemase 2, PLP-binding, encoded by (ECIAI1_1207) or (ECIAI1_4284) or (ECIAI1_1673).

acetaldehyde biosynthesis I
- ethanol + NAD+ <-> acetaldehyde + NADH + H+ in the cytosol. alcohol dehydrogenase, 1-propanol preferring, encoded by (ECIAI1_2909) or (ECIAI1_0327) or (ECIAI1_3396) or (ECIAI1_1259) or (ECIAI1_1482) or (ECIAI1_2501) or (ECIAI1_3757) or (ECIAI1_0584) or (ECIAI1_0357).

pyruvate fermentation to ethanol II
- ethanol + NAD+ <-> acetaldehyde + NADH + H+ in the cytosol. alcohol dehydrogenase, 1-propanol preferring, encoded by (ECIAI1_2909) or (ECIAI1_0327) or (ECIAI1_3396) or (ECIAI1_1259) or (ECIAI1_1482) or (ECIAI1_2501) or (ECIAI1_3757) or (ECIAI1_0584) or (ECIAI1_0357).
- pyruvate + H+ -> acetaldehyde + CO2 in the cytosol. pyruvate dehydrogenase (pyruvate oxidase), thiamin-dependent, FAD-binding, encoded by ECIAI1_0911.

trehalose degradation VI (periplasmic)
- α,α-trehalose + H2O -> β-D-glucopyranose + α-D-glucopyranose in the cytosol. cytoplasmic trehalase, encoded by (ECIAI1_1216) or (ECIAI1_3669).
- α-D-glucopyranose <-> β-D-glucopyranose in the cytosol. galactose-1-epimerase (mutarotase), encoded by (ECIAI1_4079) or (ECIAI1_0724) or (ECIAI1_2597) or (ECIAI1_1844).

plasmalogen biosynthesis I (aerobic)
- a 1-long-chain acyl-glycerone 3-phosphate + a long-chain fatty alcohol -> a 1-alkyl-glycerone 3-phosphate + a long-chain fatty acid + H+ in the cytosol. 1-acyl-glycerone-3-phosphate:long-chain-alcohol O-3-phospho-2-oxopropanyltransferase, encoded by ECIAI1_2877.

allantoin degradation to ureidoglycolate II (ammonia producing)
- (S)-(+)-allantoin + H2O -> H+ + allantoate in the cytosol. allantoinase, encoded by ECIAI1_0514.
- 2 H+ + allantoate + H2O -> (S)-ureidoglycine + ammonium + CO2 in the cytosol. allantoate amidohydrolase, encoded by ECIAI1_0518.

allantoin degradation to ureidoglycolate I (urea producing)
- (S)-(+)-allantoin + H2O -> H+ + allantoate in the cytosol. allantoinase, encoded by ECIAI1_0514.
- H2O + allantoate -> (S)-ureidoglycolate + urea in the cytosol. allantoate amidohydrolase, encoded by ECIAI1_0518.

D-allose degradation
- D-allopyranose + ATP -> aldehydo-D-allose 6-phosphate + ADP + H+ in the cytosol. ATP:D-allose 6-phosphotransferase, encoded by ECIAI1_1156.
- D-allulose 6-phosphate -> β-D-fructofuranose 6-phosphate in the cytosol. D-allulose-6-phosphate 3-epimerase, encoded by ECIAI1_3524.

melibiose degradation
- melibiose + H2O -> Galactose + D-glucopyranose in the cytosol. alpha-galactosidase, NAD(P)-binding, encoded by (ECIAI1_1501) or (ECIAI1_4349).

phenylethylamine degradation I
- 2-phenylethylamine + dioxygen + H2O -> phenylacetaldehyde + ammonium + hydrogen peroxide in the cytosol. tyramine oxidase, copper-requiring, encoded by ECIAI1_1386.
- H2O + NAD+ + phenylacetaldehyde <-> phenylacetate + NADH + 2 H+ in the cytosol. phenylacetaldehyde dehydrogenase, encoded by ECIAI1_1385.

phenylethanol biosynthesis
- 2-phenylethylamine + dioxygen + H2O -> phenylacetaldehyde + ammonium + hydrogen peroxide in the cytosol. tyramine oxidase, copper-requiring, encoded by ECIAI1_1386.
- 2-phenylethanol + NAD+ <-> H+ + phenylacetaldehyde + NADH in the cytosol. alcohol dehydrogenase, 1-propanol preferring, encoded by (ECIAI1_1259) or (ECIAI1_1482) or (ECIAI1_3757) or (ECIAI1_0357).

putrescine degradation IV
- H2O + 4-aminobutanal + NAD+ -> 4-aminobutanoate + NADH + 2 H+ in the cytosol. gamma-Glu-gamma-aminobutyraldehyde dehydrogenase, NAD(P)H-dependent, encoded by (ECIAI1_0309) or (ECIAI1_2756) or (ECIAI1_1325) or (ECIAI1_1440).
- 4-aminobutanal <-> 1-pyrroline + H2O in the cytosol. rxn05118, no gene assigned.

putrescine degradation I
- putrescine + 2-oxoglutarate <-> 4-aminobutanal + L-glutamate in the cytosol. putrescine:2-oxoglutarate aminotransferase, encoded by ECIAI1_3220.
- H2O + 4-aminobutanal + NAD+ -> 4-aminobutanoate + NADH + 2 H+ in the cytosol. gamma-Glu-gamma-aminobutyraldehyde dehydrogenase, NAD(P)H-dependent, encoded by (ECIAI1_0309) or (ECIAI1_2756) or (ECIAI1_1325) or (ECIAI1_1440).

putrescine degradation V
- H2O + 4-aminobutanal + NAD+ -> 4-aminobutanoate + NADH + 2 H+ in the cytosol. gamma-Glu-gamma-aminobutyraldehyde dehydrogenase, NAD(P)H-dependent, encoded by (ECIAI1_0309) or (ECIAI1_2756) or (ECIAI1_1325) or (ECIAI1_1440).

ammonia oxidation III
- a reduced unknown two electron carrier + ammonia + dioxygen -> H2O + hydroxylamine + an oxidized unknown electron carrier in the cytosol. AMO, encoded by ECIAI1_0689.
- pyruvate + hydroxylamine -> pyruvic oxime + H2O in the cytosol. RXN-3482, no gene assigned.

ammonia oxidation I (aerobic)
- a reduced unknown two electron carrier + ammonia + dioxygen -> H2O + hydroxylamine + an oxidized unknown electron carrier in the cytosol. AMO, encoded by ECIAI1_0689.

adenosine nucleotides degradation III
- AMP + H2O -> D-ribofuranose 5-phosphate + adenine in the cytosol. AMP nucleosidase, encoded by ECIAI1_2064.

acridone alkaloid biosynthesis
- chorismate + L-glutamine <-> H+ + anthranilate + L-glutamate + pyruvate in the cytosol. fused glutamine amidotransferase (component II) of anthranilate synthase; anthranilate phosphoribosyl transferase, encoded by (ECIAI1_1284) or (ECIAI1_1283).

4-hydroxy-2(1H)-quinolone biosynthesis
- chorismate + L-glutamine <-> H+ + anthranilate + L-glutamate + pyruvate in the cytosol. fused glutamine amidotransferase (component II) of anthranilate synthase; anthranilate phosphoribosyl transferase, encoded by (ECIAI1_1284) or (ECIAI1_1283).

putrescine biosynthesis II
- L-arginine + H+ -> agmatine + CO2 in the cytosol. biosynthetic arginine decarboxylase, PLP-binding, encoded by (ECIAI1_4347) or (ECIAI1_3071).

L-arginine degradation IV (arginine decarboxylase/agmatine deiminase pathway)
- L-arginine + H+ -> agmatine + CO2 in the cytosol. biosynthetic arginine decarboxylase, PLP-binding, encoded by (ECIAI1_4347) or (ECIAI1_3071).

spermidine biosynthesis III
- L-arginine + H+ -> agmatine + CO2 in the cytosol. biosynthetic arginine decarboxylase, PLP-binding, encoded by (ECIAI1_4347) or (ECIAI1_3071).
- S-adenosyl-L-methionine + H+ -> CO2 + S-adenosyl 3-(methylsulfanyl)propylamine in the cytosol. S-adenosylmethionine decarboxylase, encoded by ECIAI1_0118.

arginine dependent acid resistance
- L-arginine + H+ -> agmatine + CO2 in the cytosol. biosynthetic arginine decarboxylase, PLP-binding, encoded by (ECIAI1_4347) or (ECIAI1_3071).

nitric oxide biosynthesis II (mammals)
- L-aspartate + ATP + L-citrulline -> H+ + L-arginino-succinate + diphosphate + AMP in the cytosol. argininosuccinate synthetase, encoded by ECIAI1_3321.
- L-arginino-succinate <-> fumarate + L-arginine in the cytosol. argininosuccinate lyase, encoded by (ECIAI1_4168) or (ECIAI1_4249).

parathion degradation
- parathion + H2O -> 2 H+ + diethylthiophosphate + 4-nitrophenol in the cytosol. rxn03721, encoded by ECIAI1_3517.

L-asparagine biosynthesis II
- ATP + L-aspartate + ammonium -> diphosphate + AMP + L-asparagine + H+ in the cytosol. asparagine synthetase B, encoded by (ECIAI1_3928) or (ECIAI1_0651).

L-asparagine biosynthesis I
- ATP + L-aspartate + L-glutamine + H2O -> diphosphate + L-asparagine + L-glutamate + H+ + AMP in the cytosol. asparagine synthetase B, encoded by ECIAI1_0651.

L-glutamate degradation II
- L-aspartate + 2-oxoglutarate <-> oxaloacetate + L-glutamate in the cytosol. aspartate aminotransferase, PLP-dependent, encoded by (ECIAI1_1435) or (ECIAI1_0969) or (ECIAI1_2364) or (ECIAI1_2445).
- L-aspartate <-> fumarate + ammonium in the cytosol. aspartate ammonia-lyase, encoded by ECIAI1_4372.

L-asparagine degradation III (mammalian)
- L-asparagine + H2O -> L-aspartate + ammonium in the cytosol. cytoplasmic L-asparaginase I, encoded by (ECIAI1_0867) or (ECIAI1_1830) or (ECIAI1_3090).
- L-aspartate + 2-oxoglutarate <-> oxaloacetate + L-glutamate in the cytosol. aspartate aminotransferase, PLP-dependent, encoded by (ECIAI1_1435) or (ECIAI1_0969) or (ECIAI1_2364) or (ECIAI1_2445).

L-aspartate degradation II
- L-aspartate + 2-oxoglutarate <-> oxaloacetate + L-glutamate in the cytosol. aspartate aminotransferase, PLP-dependent, encoded by (ECIAI1_1435) or (ECIAI1_0969) or (ECIAI1_2364) or (ECIAI1_2445).
- (S)-malate + NAD+ <-> oxaloacetate + NADH + H+ in the cytosol. malate dehydrogenase, (decarboxylating, NAD-requiring) (malic enzyme), encoded by (ECIAI1_3378) or (ECIAI1_1483) or (ECIAI1_0839) or (ECIAI1_2294) or (ECIAI1_3742).

L-aspartate biosynthesis
- L-aspartate + 2-oxoglutarate <-> oxaloacetate + L-glutamate in the cytosol. aspartate aminotransferase, PLP-dependent, encoded by (ECIAI1_1435) or (ECIAI1_0969) or (ECIAI1_2364) or (ECIAI1_2445).

L-aspartate degradation I
- L-aspartate + 2-oxoglutarate <-> oxaloacetate + L-glutamate in the cytosol. aspartate aminotransferase, PLP-dependent, encoded by (ECIAI1_1435) or (ECIAI1_0969) or (ECIAI1_2364) or (ECIAI1_2445).

superpathway of L-aspartate and L-asparagine biosynthesis
- L-asparagine + H2O -> L-aspartate + ammonium in the cytosol. cytoplasmic L-asparaginase I, encoded by (ECIAI1_0867) or (ECIAI1_1830) or (ECIAI1_3090).
- L-aspartate <-> fumarate + ammonium in the cytosol. aspartate ammonia-lyase, encoded by ECIAI1_4372.

L-asparagine degradation I
- L-asparagine + H2O -> L-aspartate + ammonium in the cytosol. cytoplasmic L-asparaginase I, encoded by (ECIAI1_0867) or (ECIAI1_1830) or (ECIAI1_3090).

ectoine biosynthesis
- NADP+ + L-aspartate 4-semialdehyde + phosphate <-> L-aspartyl-4-phosphate + NADPH + H+ in the cytosol. aspartate-semialdehyde dehydrogenase, NAD(P)-binding, encoded by (ECIAI1_2396) or (ECIAI1_3579).
- L-aspartate + ATP -> L-aspartyl-4-phosphate + ADP in the cytosol. fused aspartokinase I; homoserine dehydrogenase I, encoded by (ECIAI1_0002) or (ECIAI1_2509) or (ECIAI1_4149) or (ECIAI1_4249).

grixazone biosynthesis
- NADP+ + L-aspartate 4-semialdehyde + phosphate <-> L-aspartyl-4-phosphate + NADPH + H+ in the cytosol. aspartate-semialdehyde dehydrogenase, NAD(P)-binding, encoded by (ECIAI1_2396) or (ECIAI1_3579).
- L-aspartate + ATP -> L-aspartyl-4-phosphate + ADP in the cytosol. fused aspartokinase I; homoserine dehydrogenase I, encoded by (ECIAI1_0002) or (ECIAI1_2509) or (ECIAI1_4149) or (ECIAI1_4249).

spermidine biosynthesis II
- NADP+ + L-aspartate 4-semialdehyde + phosphate <-> L-aspartyl-4-phosphate + NADPH + H+ in the cytosol. aspartate-semialdehyde dehydrogenase, NAD(P)-binding, encoded by (ECIAI1_2396) or (ECIAI1_3579).
- L-aspartate + ATP -> L-aspartyl-4-phosphate + ADP in the cytosol. fused aspartokinase I; homoserine dehydrogenase I, encoded by (ECIAI1_0002) or (ECIAI1_2509) or (ECIAI1_4149) or (ECIAI1_4249).

3-dehydroquinate biosynthesis II (archaea)
- NADP+ + L-aspartate 4-semialdehyde + phosphate <-> L-aspartyl-4-phosphate + NADPH + H+ in the cytosol. aspartate-semialdehyde dehydrogenase, NAD(P)-binding, encoded by (ECIAI1_2396) or (ECIAI1_3579).
- L-aspartate + ATP -> L-aspartyl-4-phosphate + ADP in the cytosol. fused aspartokinase I; homoserine dehydrogenase I, encoded by (ECIAI1_0002) or (ECIAI1_2509) or (ECIAI1_4149) or (ECIAI1_4249).

L-methionine biosynthesis IV
- NADP+ + L-aspartate 4-semialdehyde + phosphate <-> L-aspartyl-4-phosphate + NADPH + H+ in the cytosol. aspartate-semialdehyde dehydrogenase, NAD(P)-binding, encoded by (ECIAI1_2396) or (ECIAI1_3579).
- L-aspartate + ATP -> L-aspartyl-4-phosphate + ADP in the cytosol. fused aspartokinase I; homoserine dehydrogenase I, encoded by (ECIAI1_0002) or (ECIAI1_2509) or (ECIAI1_4149) or (ECIAI1_4249).

norspermidine biosynthesis
- NADP+ + L-aspartate 4-semialdehyde + phosphate <-> L-aspartyl-4-phosphate + NADPH + H+ in the cytosol. aspartate-semialdehyde dehydrogenase, NAD(P)-binding, encoded by (ECIAI1_2396) or (ECIAI1_3579).
- L-aspartate + ATP -> L-aspartyl-4-phosphate + ADP in the cytosol. fused aspartokinase I; homoserine dehydrogenase I, encoded by (ECIAI1_0002) or (ECIAI1_2509) or (ECIAI1_4149) or (ECIAI1_4249).

platensimycin biosynthesis
- NADP+ + L-aspartate 4-semialdehyde + phosphate <-> L-aspartyl-4-phosphate + NADPH + H+ in the cytosol. aspartate-semialdehyde dehydrogenase, NAD(P)-binding, encoded by (ECIAI1_2396) or (ECIAI1_3579).
- L-aspartate + ATP -> L-aspartyl-4-phosphate + ADP in the cytosol. fused aspartokinase I; homoserine dehydrogenase I, encoded by (ECIAI1_0002) or (ECIAI1_2509) or (ECIAI1_4149) or (ECIAI1_4249).

beta-alanine biosynthesis III
- H+ + L-aspartate -> β-alanine + CO2 in the cytosol. aspartate 1-decarboxylase, encoded by ECIAI1_0129.

ATP biosynthesis
- ATP [cytosol] + H2O [cytosol] + 3 H+ [cytosol] <-> ADP [cytosol] + phosphate [cytosol] + 4 H+ [extracellular]. flagellum-specific ATP synthase, encoded by (ECIAI1_3920) or (ECIAI1_3917) or (ECIAI1_3921) or (ECIAI1_3918) or (ECIAI1_2022) or (ECIAI1_3919) or (ECIAI1_4311) or (ECIAI1_2584) or (ECIAI1_0714) or (ECIAI1_3915) or (ECIAI1_3922) or (ECIAI1_3916) or (ECIAI1_3923).

choline degradation I
- choline + an oxidized unknown electron carrier <-> betaine aldehyde + a reduced unknown two electron carrier in the cytosol. choline dehydrogenase, a flavoprotein, encoded by ECIAI1_0308.
- betaine aldehyde + H2O + NAD+ <-> 2 H+ + glycine betaine + NADH in the cytosol. betaine aldehyde dehydrogenase, NAD-dependent, encoded by (ECIAI1_0309) or (ECIAI1_1440).

glycine betaine biosynthesis I (Gram-negative bacteria)
- choline + an oxidized unknown electron carrier <-> betaine aldehyde + a reduced unknown two electron carrier in the cytosol. choline dehydrogenase, a flavoprotein, encoded by ECIAI1_0308.
- betaine aldehyde + H2O + NAD+ <-> 2 H+ + glycine betaine + NADH in the cytosol. betaine aldehyde dehydrogenase, NAD-dependent, encoded by (ECIAI1_0309) or (ECIAI1_1440).

choline degradation IV
- betaine aldehyde hydrate <-> betaine aldehyde + H2O in the cytosol. RXN-6268, no gene assigned.
- betaine aldehyde + H2O + NAD+ <-> 2 H+ + glycine betaine + NADH in the cytosol. betaine aldehyde dehydrogenase, NAD-dependent, encoded by (ECIAI1_0309) or (ECIAI1_1440).

glycine betaine biosynthesis II (Gram-positive bacteria)
- betaine aldehyde + H2O + NAD+ <-> 2 H+ + glycine betaine + NADH in the cytosol. betaine aldehyde dehydrogenase, NAD-dependent, encoded by (ECIAI1_0309) or (ECIAI1_1440).

glycine betaine biosynthesis III (plants)
- betaine aldehyde hydrate <-> betaine aldehyde + H2O in the cytosol. RXN-6268, no gene assigned.
- betaine aldehyde + H2O + NAD+ <-> 2 H+ + glycine betaine + NADH in the cytosol. betaine aldehyde dehydrogenase, NAD-dependent, encoded by (ECIAI1_0309) or (ECIAI1_1440).

trehalose degradation III
- β-D-glucopyranose 1-phosphate <-> β-D-glucose 6-phosphate in the cytosol. beta-D-Glucose 1-phosphate 1,6-phosphomutase, encoded by ECIAI1_1342.

maltose degradation
- phosphate + maltose <-> β-D-glucopyranose 1-phosphate + D-glucopyranose in the cytosol. Maltose:orthophosphate 1-beta-D-glucosyltransferase, encoded by ECIAI1_1341.
- β-D-glucopyranose 1-phosphate <-> β-D-glucose 6-phosphate in the cytosol. beta-D-Glucose 1-phosphate 1,6-phosphomutase, encoded by ECIAI1_1342.

trehalose degradation IV
- β-D-glucopyranose 1-phosphate <-> β-D-glucose 6-phosphate in the cytosol. beta-D-Glucose 1-phosphate 1,6-phosphomutase, encoded by ECIAI1_1342.
- ATP + D-glucopyranose -> ADP + H+ + D-glucopyranose 6-phosphate in the cytosol. glucokinase, encoded by (ECIAI1_1156) or (ECIAI1_3364) or (ECIAI1_1219) or (ECIAI1_1644) or (ECIAI1_2454) or (ECIAI1_1218) or (ECIAI1_0653).

kojibiose degradation
- β-D-glucopyranose 1-phosphate <-> β-D-glucose 6-phosphate in the cytosol. beta-D-Glucose 1-phosphate 1,6-phosphomutase, encoded by ECIAI1_1342.

lactose degradation III
- lactose + H2O -> β-D-galactopyranose + D-glucopyranose in the cytosol. beta-D-galactosidase, encoded by ECIAI1_0345.

anteiso-branched-chain fatty acid biosynthesis
- L-isoleucine + 2-oxoglutarate <-> L-glutamate + (3S)-3-methyl-2-oxopentanoate in the cytosol. branched-chain amino-acid aminotransferase, encoded by ECIAI1_3957.

L-isoleucine degradation II
- L-isoleucine + 2-oxoglutarate <-> L-glutamate + (3S)-3-methyl-2-oxopentanoate in the cytosol. branched-chain amino-acid aminotransferase, encoded by ECIAI1_3957.

PWY-8184
- L-isoleucine + 2-oxoglutarate <-> L-glutamate + (3S)-3-methyl-2-oxopentanoate in the cytosol. branched-chain amino-acid aminotransferase, encoded by ECIAI1_3957.
- CoA + 2 an oxidized ferredoxin [iron-sulfur] cluster + (3S)-3-methyl-2-oxopentanoate <-> CO2 + 2 a reduced ferredoxin [iron-sulfur] cluster + H+ + (2S)-2-methylbutanoyl-CoA in the cytosol. RXN-19503, encoded by ECIAI1_2291.

L-isoleucine degradation I
- L-isoleucine + 2-oxoglutarate <-> L-glutamate + (3S)-3-methyl-2-oxopentanoate in the cytosol. branched-chain amino-acid aminotransferase, encoded by ECIAI1_3957.
- 2-methylacetoacetyl-CoA + CoA <-> propanoyl-CoA + acetyl-CoA in the cytosol. Propanoyl-CoA:acetyl-CoA C-acyltransferase, encoded by (ECIAI1_4038) or (ECIAI1_2419).

L-leucine degradation IV (Stickland reaction)
- L-leucine + 2-oxoglutarate <-> L-glutamate + 4-methyl-2-oxopentanoate in the cytosol. branched-chain amino-acid aminotransferase, encoded by ECIAI1_3957.

L-leucine degradation V (oxidative Stickland reaction)
- L-leucine + 2-oxoglutarate <-> L-glutamate + 4-methyl-2-oxopentanoate in the cytosol. branched-chain amino-acid aminotransferase, encoded by ECIAI1_3957.
- 4-methyl-2-oxopentanoate + CoA + 2 an oxidized ferredoxin [iron-sulfur] cluster <-> 3-methylbutanoyl-CoA + 2 a reduced ferredoxin [iron-sulfur] cluster + H+ + CO2 in the cytosol. RXN-19534, encoded by ECIAI1_2291.

odd iso-branched-chain fatty acid biosynthesis
- L-leucine + 2-oxoglutarate <-> L-glutamate + 4-methyl-2-oxopentanoate in the cytosol. branched-chain amino-acid aminotransferase, encoded by ECIAI1_3957.

L-leucine degradation III
- L-leucine + 2-oxoglutarate <-> L-glutamate + 4-methyl-2-oxopentanoate in the cytosol. branched-chain amino-acid aminotransferase, encoded by ECIAI1_3957.

L-leucine degradation I
- L-leucine + 2-oxoglutarate <-> L-glutamate + 4-methyl-2-oxopentanoate in the cytosol. branched-chain amino-acid aminotransferase, encoded by ECIAI1_3957.
- 3-methylbutanoyl-CoA + an oxidized electron-transfer flavoprotein + H+ -> 3-methylcrotonyl-CoA + a reduced electron-transfer flavoprotein in the cytosol. isovaleryl CoA dehydrogenase, encoded by ECIAI1_4420.

even iso-branched-chain fatty acid biosynthesis
- L-valine + 2-oxoglutarate <-> L-glutamate + 3-methyl-2-oxobutanoate in the cytosol. branched-chain amino-acid aminotransferase, encoded by ECIAI1_3957.

L-alanine biosynthesis I
- L-valine + 2-oxoglutarate <-> L-glutamate + 3-methyl-2-oxobutanoate in the cytosol. branched-chain amino-acid aminotransferase, encoded by ECIAI1_3957.
- pyruvate + L-valine <-> L-alanine + 3-methyl-2-oxobutanoate in the cytosol. valine-pyruvate aminotransferase, encoded by ECIAI1_3739.

L-valine degradation II
- L-valine + 2-oxoglutarate <-> L-glutamate + 3-methyl-2-oxobutanoate in the cytosol. branched-chain amino-acid aminotransferase, encoded by ECIAI1_3957.

4-chlorocatechol degradation
- cis-dienelactone + H2O -> 2-maleylacetate + H+ in the cytosol. putative enzyme, encoded by (ECIAI1_4025) or (ECIAI1_3149).

3-chlorocatechol degradation II (ortho)
- cis-dienelactone + H2O -> 2-maleylacetate + H+ in the cytosol. putative enzyme, encoded by (ECIAI1_4025) or (ECIAI1_3149).

methanol oxidation to formaldehyde IV
- 2 hydrogen peroxide -> 2 H2O + dioxygen in the cytosol. hydroperoxidase HPII(III) (catalase), encoded by (ECIAI1_1792) or (ECIAI1_4151).

superoxide radicals degradation
- 2 hydrogen peroxide -> 2 H2O + dioxygen in the cytosol. hydroperoxidase HPII(III) (catalase), encoded by (ECIAI1_1792) or (ECIAI1_4151).
- 2 superoxide + 2 H+ -> hydrogen peroxide + dioxygen in the cytosol. superoxide dismutase, Cu, Zn, encoded by (ECIAI1_4114) or (ECIAI1_1708) or (ECIAI1_1698).

CMP phosphorylation
- ATP + CMP <-> ADP + CDP in the cytosol. cytidylate kinase, encoded by ECIAI1_0951.
- CDP + ATP -> CTP + ADP in the cytosol. multifunctional nucleoside diphosphate kinase and apyrimidinic endonuclease and 3'-phosphodiesterase, encoded by ECIAI1_2570.

cellulose biosynthesis
- UDP-α-D-glucose + cellulose -> cellulose + UDP in the cytosol. cellulose synthase, catalytic subunit, encoded by (ECIAI1_3684) or (ECIAI1_3681) or (ECIAI1_3683).

salinosporamide A biosynthesis
- chorismate <-> prephenate in the cytosol. fused chorismate mutase P; prephenate dehydratase, encoded by (ECIAI1_2721) or (ECIAI1_2720).

L-phenylalanine biosynthesis II
- chorismate <-> prephenate in the cytosol. fused chorismate mutase P; prephenate dehydratase, encoded by (ECIAI1_2721) or (ECIAI1_2720).

L-tyrosine biosynthesis II
- chorismate <-> prephenate in the cytosol. fused chorismate mutase P; prephenate dehydratase, encoded by (ECIAI1_2721) or (ECIAI1_2720).

L-tyrosine biosynthesis III
- chorismate <-> prephenate in the cytosol. fused chorismate mutase P; prephenate dehydratase, encoded by (ECIAI1_2721) or (ECIAI1_2720).

bacilysin biosynthesis
- chorismate <-> prephenate in the cytosol. fused chorismate mutase P; prephenate dehydratase, encoded by (ECIAI1_2721) or (ECIAI1_2720).

citrate degradation
- a citryl-holo [citrate lyase acyl-carrier protein] -> oxaloacetate + an acetyl-holo [citrate lyase acyl-carrier protein] + H+ in the cytosol. citrate lyase, encoded by (ECIAI1_0599) or (ECIAI1_0601) or (ECIAI1_0600).
- citrate + an acetyl-holo [citrate lyase acyl-carrier protein] + H+ -> a citryl-holo [citrate lyase acyl-carrier protein] + acetate in the cytosol. citrate lyase, encoded by (ECIAI1_0599) or (ECIAI1_0601) or (ECIAI1_0600).

cobalamin salvage (eukaryotic)
- 2 cob(II)alamin-[corrinoid adenosyltranferase] + a [reduced flavoprotein] -> 2 cob(I)alamin-[corrinoid adenosyltranferase] + an [oxidized flavoprotein] + 2 H+ in the cytosol. RXN-19334, no gene assigned.
- cob(I)alamin-[corrinoid adenosyltranferase] + ATP -> adenosylcob(III)alamin-[corrinoid adenosyltranferase] + triphosphate in the cytosol. cob(I)alamin adenolsyltransferase/cobinamide ATP-dependent adenolsyltransferase, encoded by (ECIAI1_1288) or (ECIAI1_2507).

adenosylcobalamin biosynthesis from adenosylcobinamide-GDP II
- adenosylcobinamide-GDP + α-ribazole 5'-phosphate -> adenosylcobalamin 5'-phosphate + GMP + H+ in the cytosol. cobalamin 5'-phosphate synthase, encoded by ECIAI1_2073.
- adenosylcobalamin 5'-phosphate + H2O -> adenosylcobalamin + phosphate in the cytosol. putative phosphatase with phosphoglycerate mutase domain, encoded by ECIAI1_0622.

adenosylcobinamide-GDP biosynthesis from cobyrinate a,c-diamide
- H+ + adenosyl-cobinamide phosphate + GTP -> adenosylcobinamide-GDP + diphosphate in the cytosol. bifunctional cobinamide kinase and cobinamide phosphate guanylyltransferase, encoded by ECIAI1_2074.
- a [reduced flavoprotein] + 2 cob(II)yrinate a,c-diamide-[corrinoid adenosyltranferase] -> an [oxidized flavoprotein] + 2 cob(I)yrinate a,c-diamide-[corrinoid adenosyltranferase] + 2 H+ in the cytosol. flavodoxin 1, encoded by ECIAI1_0663.

UTP and CTP dephosphorylation II
- ATP + L-glutamine + UTP + H2O -> 2 H+ + ADP + phosphate + CTP + L-glutamate in the cytosol. CTP synthetase, encoded by ECIAI1_2888.

starch degradation III
- H2O + a cyclodextrin -> a maltodextrin in the cytosol. Neopullulanase, encoded by ECIAI1_1931.
- α-D-glucopyranose 1-phosphate <-> D-glucopyranose 6-phosphate in the cytosol. phosphoglucomutase, encoded by ECIAI1_0667.

starch degradation IV
- H2O + a cyclodextrin -> a maltodextrin in the cytosol. Neopullulanase, encoded by ECIAI1_1931.

homocysteine and cysteine interconversion
- L-cysteine + O-succinyl-L-homoserine <-> L-cystathionine + H+ + succinate in the cytosol. cystathionine gamma-synthase, PLP-dependent, encoded by ECIAI1_4148.
- L-cystathionine + H2O -> L-homocysteine + pyruvate + ammonium in the cytosol. bifunctional beta-cystathionase, PLP-dependent and regulator of maltose regulon, encoded by (ECIAI1_1673) or (ECIAI1_3156).

pyrimidine nucleobases salvage II
- cytosine + H+ + H2O -> uracil + ammonium in the cytosol. cytosine deaminase, encoded by ECIAI1_0339.

pyrimidine ribonucleosides salvage III
- cytidine + H2O -> D-ribofuranose + cytosine in the cytosol. ribonucleoside hydrolase 1, encoded by (ECIAI1_0031) or (ECIAI1_0635) or (ECIAI1_2242).
- cytosine + H+ + H2O -> uracil + ammonium in the cytosol. cytosine deaminase, encoded by ECIAI1_0339.

pyrimidine ribonucleosides salvage II
- H+ + cytidine + H2O -> uridine + ammonium in the cytosol. cytidine/deoxycytidine deaminase, encoded by (ECIAI1_2614) or (ECIAI1_2220).
- uridine + H2O -> D-ribofuranose + uracil in the cytosol. ribonucleoside hydrolase 1, encoded by (ECIAI1_0031) or (ECIAI1_0635) or (ECIAI1_2242).

pyrimidine ribonucleosides degradation
- H+ + cytidine + H2O -> uridine + ammonium in the cytosol. cytidine/deoxycytidine deaminase, encoded by (ECIAI1_2614) or (ECIAI1_2220).
- phosphate + uridine <-> uracil + α-D-ribose-1-phosphate in the cytosol. putative 4-hydroxyphenylacetate permease hpaX, encoded by (ECIAI1_4569) or (ECIAI1_4026).

arsenite to oxygen electron transfer (via azurin)
- 4 a reduced c-type cytochrome [extracellular] + 8 H+ [cytosol] + dioxygen [cytosol] -> 4 H+ [extracellular] + 2 H2O [cytosol] + 4 an oxidized c-type cytochrome [extracellular]. CYTOCHROME-C-OXIDASE-RXN, encoded by (ECIAI1_4549) or (ECIAI1_2467).

Fe(II) oxidation
- 4 a reduced c-type cytochrome [extracellular] + 8 H+ [cytosol] + dioxygen [cytosol] -> 4 H+ [extracellular] + 2 H2O [cytosol] + 4 an oxidized c-type cytochrome [extracellular]. CYTOCHROME-C-OXIDASE-RXN, encoded by (ECIAI1_4549) or (ECIAI1_2467).
- 5 H+ [cytosol] + a ubiquinone [cytosol] + NADH [cytosol] <-> 4 H+ [extracellular] + NAD+ [cytosol] + an ubiquinol [cytosol]. NADH:ubiquinone oxidoreductase, encoded by (ECIAI1_2362) or (ECIAI1_2357) or (ECIAI1_1146) or (ECIAI1_2350) or (ECIAI1_2360) or (ECIAI1_2359) or (ECIAI1_2356) or (ECIAI1_2351) or (ECIAI1_2353) or (ECIAI1_2358) or (ECIAI1_2355) or (ECIAI1_2354) or (ECIAI1_2361) or (ECIAI1_2352) or (ECIAI1_0301) or (ECIAI1_1129) or (ECIAI1_3125) or (ECIAI1_0909).

arsenite oxidation I (respiratory)
- 4 a reduced c-type cytochrome [extracellular] + 8 H+ [cytosol] + dioxygen [cytosol] -> 4 H+ [extracellular] + 2 H2O [cytosol] + 4 an oxidized c-type cytochrome [extracellular]. CYTOCHROME-C-OXIDASE-RXN, encoded by (ECIAI1_4549) or (ECIAI1_2467).

methylglyoxal degradation VI
- (R)-lactate + 2 an oxidized c-type cytochrome -> pyruvate + 2 a reduced c-type cytochrome + 2 H+ in the cytosol. (R)-lactate:ferricytochrome-c 2-oxidoreductase, encoded by ECIAI1_1739.
- (R)-lactaldehyde + NADH + H+ -> (R)-propane-1,2-diol + NAD+ in the cytosol. L-1,2-propanediol oxidoreductase, encoded by ECIAI1_2909.

purine deoxyribonucleosides salvage
- dADP + ATP -> dATP + ADP in the cytosol. multifunctional nucleoside diphosphate kinase and apyrimidinic endonuclease and 3'-phosphodiesterase, encoded by ECIAI1_2570.
- dGDP + ATP -> dGTP + ADP in the cytosol. multifunctional nucleoside diphosphate kinase and apyrimidinic endonuclease and 3'-phosphodiesterase, encoded by ECIAI1_2570.

D-arabinose degradation II
- D-Arabinose <-> D-ribulose in the cytosol. L-fucose isomerase, encoded by ECIAI1_2912.

L-glucose degradation
- 2-dehydro-3-deoxy-D-galactonate + ATP -> H+ + 2-dehydro-3-deoxy-D-galactonate 6-phosphate + ADP in the cytosol. 2-oxo-3-deoxygalactonate kinase, encoded by ECIAI1_3872.
- 2-dehydro-3-deoxy-D-galactonate 6-phosphate <-> D-glyceraldehyde 3-phosphate + pyruvate in the cytosol. 2-oxo-3-deoxygalactonate 6-phosphate aldolase, encoded by (ECIAI1_3871) or (ECIAI1_3870).

alginate degradation
- 2-dehydro-3-deoxy-D-gluconate + ATP -> H+ + 2-dehydro-3-deoxy-D-gluconate 6-phosphate + ADP in the cytosol. ketodeoxygluconokinase, encoded by (ECIAI1_1835) or (ECIAI1_3677).

guanosine deoxyribonucleotides de novo biosynthesis I
- GDP + a reduced thioredoxin -> dGDP + an oxidized thioredoxin + H2O in the cytosol. ribonucleoside diphosphate reductase 1, encoded by (ECIAI1_2772) or (ECIAI1_2313) or (ECIAI1_2312) or (ECIAI1_2771) or (ECIAI1_2893).
- dGDP + ATP -> dGTP + ADP in the cytosol. multifunctional nucleoside diphosphate kinase and apyrimidinic endonuclease and 3'-phosphodiesterase, encoded by ECIAI1_2570.